One subsystem of Mada106 (Talon-Jost/SynCom), a genome-scale metabolic model of an organism or community that the file does not name: 3 reactions and 1 gene.

1. Acetate:CoA ligase (AMP-forming), EC 6.2.1.1
   ATP + CoA + Acetate => PPi + H+ + AMP + Acetyl-CoA  (cytosol)
   Genes: gnl_DSMZ_unitig_0_quiver_consensus_2694344_2696239

2. ATP:acetate adenylyltransferase, EC 6.2.1.1
   ATP + Acetate => PPi + Acetyl adenylate  (cytosol)
   Genes: gnl_DSMZ_unitig_0_quiver_consensus_2694344_2696239

3. acetyl adenylate:CoA acetyltransferase, EC 6.2.1.1
   CoA + Acetyl adenylate => H+ + AMP + Acetyl-CoA  (cytosol)
   Genes: gnl_DSMZ_unitig_0_quiver_consensus_2694344_2696239

Subsystem: acetate conversion to acetyl-CoA